Reactions with no subsystem in Acinetobacter baylyi ADP1 (part 3 of 4)
Subsystem of Acinetobacter sp. ADP1 SEED model (ModelSEED/ProjectNotebooks), a genome-scale metabolic model of Acinetobacter baylyi ADP1. It holds 825 reactions and 420 genes.

- H2O + 1-tetradecanoyl-sn-glycerol 3-phosphate ⇌ H+ + Glycerol-3-phosphate + Myristic acid in the cytosol. Lysophospholipase L1 (2-acylglycerophosphotidate, n-C14:0) (periplasm) (EC 3.1.1.5), encoded by peg.1854.
- H2O + 1-tetradec-7-enoyl-sn-glycerol 3-phosphate ⇌ H+ + Glycerol-3-phosphate + tetradecenoate in the cytosol. Lysophospholipase L1 (2-acylglycerophosphotidate, n-C14:1) (periplasm) (EC 3.1.1.5), encoded by peg.1854.
- Glycerol-3-phosphate + Hexadecenoyl-ACP → ACP + 1-hexadec-9-enoyl-sn-glycerol 3-phosphate in the cytosol. glycerol-3-phosphate acyltransferase (C16:1) (EC 2.3.1.15), encoded by peg.2930.
- Hexadecenoyl-ACP + 1-hexadec-9-enoyl-sn-glycerol 3-phosphate → ACP + 1,2-dihexadec-9-enoyl-sn-glycerol 3-phosphate in the cytosol. 1-hexadec-7-enoyl-sn-glycerol 3-phosphate O-acyltransferase (n-C16:1) (EC 2.3.1.51), encoded by peg.1478 or peg.2725.
- ATP + 1,2-Diacyl-sn-glycerol dihexadec-9-enoyl ⇌ ADP + 1,2-dihexadec-9-enoyl-sn-glycerol 3-phosphate in the cytosol. diacylglycerol kinase (n-C16:1) (EC 2.7.1.107), encoded by peg.2583.
- CTP + 1,2-dihexadec-9-enoyl-sn-glycerol 3-phosphate ⇌ PPi + CDP-1,2-dihexadec-9-enoylglycerol in the cytosol. CDP-diacylglycerol synthetase (n-C16:1) (EC 2.7.7.41), encoded by peg.1477 or peg.606.
- L-Serine + CDP-1,2-dihexadec-9-enoylglycerol → CMP + H+ + phosphatidylserine dihexadec-9-enoyl in the cytosol. Phosphatidylserine syntase (n-C16:1) (EC 2.7.8.8), encoded by peg.2854.
- 2 H+ + phosphatidylserine dihexadec-9-enoyl ⇌ CO2 + phosphatidylethanolamine dihexadec-9enoyl in the cytosol. Phosphatidylserine decarboxylase (n-C16:1) (EC 4.1.1.65), encoded by peg.3217.
- H2O + phosphatidylethanolamine dihexadec-9enoyl ⇌ H+ + hexadecenoate + 1-Acyl-sn-glycero-3-phosphoethanolamine hexadec-9-enoyl in the cytosol. Phospholipase A2 (phosphatidylethanolamine, n-C16:1) (periplasm) (EC 3.1.1.4), encoded by peg.587.
- ATP + CoA + H+ + hexadecenoate → PPi + AMP + Hexadecenoyl-CoA in the cytosol. fatty-acid--CoA ligase (hexadecenoate), peroxisomal (EC 6.2.1.3), encoded by peg.1390 or peg.1998 or peg.439.
- H2O + 1,2-dihexadec-9-enoyl-sn-glycerol 3-phosphate ⇌ H+ + hexadecenoate + 1-hexadec-9-enoyl-sn-glycerol 3-phosphate in the cytosol. Phospholipase A2 (phosphatidate, n-C16:1) (periplasm) (EC 3.1.1.4), encoded by peg.587.
- H2O + Phosphatidylglycerol dihexadec-9-enoyl ⇌ H+ + hexadecenoate + 1-Acyl-sn-glycero-3-phosphoglycerol hexadec-9-enoyl in the cytosol. Phospholipase A2 (phosphatidylglycerol, n-C16:1) (periplasm) (EC 3.1.1.4), encoded by peg.587.
- Glycerol-3-phosphate + CDP-1,2-ditetradec-7-enoylglycerol ⇌ CMP + Phosphatidylglycerophosphate ditetradec-7-enoyl in the cytosol. Phosphatidylglycerol synthase (n-C14:1) (EC 2.7.8.5), encoded by peg.1482 or peg.818.
- H2O + Phosphatidylglycerophosphate ditetradec-7-enoyl → Phosphate + H+ + Phosphatidylglycerol ditetradec-7-enoyl in the cytosol. phosphatidylglycerol phosphate phosphatase (n-C14:1) (EC 3.1.3.27), encoded by peg.3230.
- H2O + Phosphatidylglycerol ditetradec-7-enoyl ⇌ H+ + tetradecenoate + 2-Acyl-sn-glycero-3-phosphoglycerol tetradec-7-enoyl in the cytosol. Phospholipase A1 (phosphatidylglycerol, n-C14:1) (periplasm) (EC 3.1.1.32), encoded by peg.587.
- H2O + phosphatidylethanolamine ditetradec-7-enoyl ⇌ H+ + tetradecenoate + 1-Acyl-sn-glycero-3-phosphoethanolamine tetradec-7-enoyl in the cytosol. Phospholipase A2 (phosphatidylethanolamine, n-C14:1) (periplasm) (EC 3.1.1.4), encoded by peg.587.
- H2O + Phosphatidylglycerol ditetradec-7-enoyl ⇌ H+ + tetradecenoate + 1-Acyl-sn-glycero-3-phosphoglycerol tetradec-7-enoyl in the cytosol. Phospholipase A2 (phosphatidylglycerol, n-C14:1) (periplasm) (EC 3.1.1.4), encoded by peg.587.
- Glycerol-3-phosphate + Octadecenoyl-ACP → ACP + 1-octadec-11-enoyl-sn-glycerol 3-phosphate in the cytosol. glycerol-3-phosphate acyltransferase (C18:1) (EC 2.3.1.15), encoded by peg.2930.
- Octadecenoyl-ACP + 1-octadec-11-enoyl-sn-glycerol 3-phosphate → ACP + 1,2-dioctadec-11-enoyl-sn-glycerol 3-phosphate in the cytosol. 1-octadec-7-enoyl-sn-glycerol 3-phosphate O-acyltransferase (n-C18:1) (EC 2.3.1.51), encoded by peg.1478 or peg.2725.
- CTP + 1,2-dioctadec-11-enoyl-sn-glycerol 3-phosphate ⇌ PPi + CDP-1,2-dioctadec-11-enoylglycerol in the cytosol. CDP-diacylglycerol synthetase (n-C18:1) (EC 2.7.7.41), encoded by peg.1477 or peg.606.
- L-Serine + CDP-1,2-dioctadec-11-enoylglycerol → CMP + H+ + phosphatidylserine dioctadec-11-enoyl in the cytosol. Phosphatidylserine syntase (n-C18:1) (EC 2.7.8.8), encoded by peg.2854.
- 2 H+ + phosphatidylserine dioctadec-11-enoyl ⇌ CO2 + phosphatidylethanolamine dioctadec-11-enoyl in the cytosol. Phosphatidylserine decarboxylase (n-C18:1) (EC 4.1.1.65), encoded by peg.3217.
- H2O + phosphatidylethanolamine dioctadec-11-enoyl ⇌ H+ + octadecenoate + 2-Acyl-sn-glycero-3-phosphoethanolamine octadec-11-enoyl in the cytosol. Phospholipase A1 (phosphatidylethanolamine, n-C18:1) (periplasm) (EC 3.1.1.32), encoded by peg.587.
- H2O + 1,2-dioctadec-11-enoyl-sn-glycerol 3-phosphate ⇌ H+ + octadecenoate + 2-octadec-11-enoyl-sn-glycerol 3-phosphate in the cytosol. Phospholipase A1 (phosphatidate, n-C18:1) (periplasm) (EC 3.1.1.32), encoded by peg.587.
- ATP + 1,2-Diacyl-sn-glycerol dioctadec-11-enoyl ⇌ ADP + 1,2-dioctadec-11-enoyl-sn-glycerol 3-phosphate in the cytosol. diacylglycerol kinase (n-C18:1) (EC 2.7.1.107), encoded by peg.2583.
- H2O + 2-Acyl-sn-glycero-3-phosphoglycerol tetradecanoyl ⇌ H+ + Glycerophosphoglycerol + Myristic acid in the cytosol. Lysophospholipase L2 (2-acylglycerophosphoglycerol, n-C14:0) (EC 3.1.1.5), encoded by peg.1854.
- H2O + 2-Acyl-sn-glycero-3-phosphoglycerol hexadecanoyl ⇌ H+ + Palmitate + Glycerophosphoglycerol in the cytosol. Lysophospholipase L2 (2-acylglycerophosphoglycerol, n-C16:0) (EC 3.1.1.5), encoded by peg.1854.
- H2O + 1,2-dihexadecanoyl-sn-glycerol 3-phosphate ⇌ H+ + Palmitate + 2-hexadecanoyl-sn-glycerol 3-phosphate in the cytosol. Phospholipase A1 (phosphatidate, n-C16:0) (periplasm) (EC 3.1.1.32), encoded by peg.587.
- ATP + 1,2-Diacyl-sn-glycerol ditetradecanoyl ⇌ ADP + 1,2-ditetradecanoyl-sn-glycerol 3-phosphate in the cytosol. diacylglycerol kinase (n-C14:0) (EC 2.7.1.107), encoded by peg.2583.
- H2O + Phosphatidylglycerol dioctadecanoyl ⇌ H+ + ocdca_C18H35O2 + 2-Acyl-sn-glycero-3-phosphoglycerol octadecanoyl in the cytosol. Phospholipase A1 (phosphatidylglycerol, n-C18:0) (periplasm) (EC 3.1.1.32), encoded by peg.587.
- H2O + H+ + L-2-Lysophosphatidylethanolamine → Glycerophosphoethanolamine + ocdca_C18H35O2 in the cytosol. Lysophospholipase L1 (2-acylglycerophosphoethanolamine, n-C18:0) (periplasm) (EC 3.1.1.5), encoded by peg.1854.
- H2O + Phosphatidylglycerol didodecanoyl ⇌ H+ + ddca + 1-Acyl-sn-glycero-3-phosphoglycerol dodecanoyl in the cytosol. Phospholipase A2 (phosphatidylglycerol, n-C12:0) (periplasm) (EC 3.1.1.4), encoded by peg.587.
- Tetradecenoyl-ACP + 1-tetradec-7-enoyl-sn-glycerol 3-phosphate → ACP + 1,2-ditetradec-7-enoyl-sn-glycerol 3-phosphate in the cytosol. 1-tetradec-7-enoyl-sn-glycerol 3-phosphate O-acyltransferase (n-C14:1) (EC 2.3.1.51), encoded by peg.1478 or peg.2725.
- ATP + 1,2-Diacyl-sn-glycerol ditetradec-7-enoyl ⇌ ADP + 1,2-ditetradec-7-enoyl-sn-glycerol 3-phosphate in the cytosol. diacylglycerol kinase (n-C14:1) (EC 2.7.1.107), encoded by peg.2583.
- CTP + 1,2-ditetradec-7-enoyl-sn-glycerol 3-phosphate ⇌ PPi + CDP-1,2-ditetradec-7-enoylglycerol in the cytosol. CDP-diacylglycerol synthetase (n-C14:1) (EC 2.7.7.41), encoded by peg.1477 or peg.606.
- L-Serine + CDP-1,2-ditetradec-7-enoylglycerol → CMP + H+ + phosphatidylserine ditetradec-7-enoyl in the cytosol. Phosphatidylserine syntase (n-C14:1) (EC 2.7.8.8), encoded by peg.2854.
- 2 H+ + phosphatidylserine ditetradec-7-enoyl ⇌ CO2 + phosphatidylethanolamine ditetradec-7-enoyl in the cytosol. Phosphatidylserine decarboxylase (n-C14:1) (EC 4.1.1.65), encoded by peg.3217.
- Palmitoyl-CoA + 1-hexadecanoyl-sn-glycerol 3-phosphate → CoA + 1,2-dihexadecanoyl-sn-glycerol 3-phosphate in the cytosol. palmitoyl-1-acylglycerol-3-phosphate O-acyltransferase (EC 2.3.1.51), encoded by peg.1478 or peg.2725.
- ATP + 1,2-Diacyl-sn-glycerol dihexadecanoyl ⇌ ADP + 1,2-dihexadecanoyl-sn-glycerol 3-phosphate in the cytosol. diacylglycerol kinase (n-C16:0) (EC 2.7.1.107), encoded by peg.2583.
- CTP + 1,2-dihexadecanoyl-sn-glycerol 3-phosphate ⇌ PPi + CDP-1,2-dihexadecanoylglycerol in the cytosol. CDP-diacylglycerol synthetase (n-C16:0) (EC 2.7.7.41), encoded by peg.1477 or peg.606.
- L-Serine + CDP-1,2-dihexadecanoylglycerol → CMP + H+ + phosphatidylserine dihexadecanoyl in the cytosol. Phosphatidylserine syntase (n-C16:0) (EC 2.7.8.8), encoded by peg.2854.
- 2 H+ + phosphatidylserine dihexadecanoyl ⇌ CO2 + phosphatidylethanolamine dihexadecanoyl in the cytosol. Phosphatidylserine decarboxylase (n-C16:0) (EC 4.1.1.65), encoded by peg.3217.
- Palmitoyl-ACP + 1-hexadecanoyl-sn-glycerol 3-phosphate → ACP + 1,2-dihexadecanoyl-sn-glycerol 3-phosphate in the cytosol. 1-hexadecanoyl-sn-glycerol 3-phosphate O-acyltransferase (n-C16:0) (EC 2.3.1.51), encoded by peg.1478 or peg.2725.
- Myristoyl-ACP + 1-tetradecanoyl-sn-glycerol 3-phosphate → ACP + 1,2-ditetradecanoyl-sn-glycerol 3-phosphate in the cytosol. 1-tetradecanoyl-sn-glycerol 3-phosphate O-acyltransferase (n-C14:0) (EC 2.3.1.51), encoded by peg.1478 or peg.2725.
- NADPH + H+ + 4-methyl-3-oxo-hexanoyl-ACP ⇌ NADP + 4-methyl-3-hydroxy-hexanoyl-ACP in the cytosol. 4-methyl-3-oxo-hexanoyl-ACP:NADP+ oxidoreductase (EC 1.1.1.0), encoded by peg.1885 or peg.840.
- 4-methyl-3-hydroxy-hexanoyl-ACP ⇌ H2O + 4-methyl-trans-hex-2-enoyl-ACP in the cytosol. 4-methyl-3-hydroxy-hexanoyl-ACP hydro-lyase (EC 4.2.1.0), encoded by peg.683.
- NADH + H+ + 4-methyl-trans-hex-2-enoyl-ACP → NAD + 4-methyl-hexanoyl-ACP in the cytosol. 4-methyl-trans-hex-2-enoyl-ACP:NAD+ oxidoreductase (A-specific) (EC 1.3.1.0), encoded by peg.2823.
- H+ + Malonyl-acyl-carrierprotein- + 4-methyl-hexanoyl-ACP → CO2 + ACP + 6-methyl-3-oxo-octanoyl-ACP in the cytosol. 4-methyl-hexanoyl-ACP:malonyl-[acyl-carrier-protein] C-acyltransferase (decarboxylating) (EC 2.3.1.0), encoded by peg.1993.
- NADPH + H+ + 6-methyl-3-oxo-octanoyl-ACP ⇌ NADP + 6-methyl-3-hydroxy-octanoyl-ACP in the cytosol. 6-methyl-3-oxo-octanoyl-ACP:NADP+ oxidoreductase (EC 1.1.1.0), encoded by peg.1885 or peg.840.
- 6-methyl-3-hydroxy-octanoyl-ACP ⇌ H2O + 6-methyl-trans-oct-2-enoyl-ACP in the cytosol. 6-methyl-3-hydroxy-octanoyl-ACP hydro-lyase (EC 4.2.1.0), encoded by peg.683.
- NADH + H+ + 6-methyl-trans-oct-2-enoyl-ACP → NAD + 6-methyl-octanoyl-ACP in the cytosol. 6-methyl-trans-oct-2-enoyl-ACP:NAD+ oxidoreductase (A-specific) (EC 1.3.1.0), encoded by peg.2823.
- H+ + Malonyl-acyl-carrierprotein- + 6-methyl-octanoyl-ACP → CO2 + ACP + 8-methyl-3-oxo-decanoyl-ACP in the cytosol. 6-methyl-octanoyl-ACP:malonyl-[acyl-carrier-protein] C-acyltransferase (decarboxylating) (EC 2.3.1.0), encoded by peg.1993.
- NADPH + H+ + 8-methyl-3-oxo-decanoyl-ACP ⇌ NADP + 8-methyl-3-hydroxy-decanoyl-ACP in the cytosol. 8-methyl-3-oxo-decanoyl-ACP:NADP+ oxidoreductase (EC 1.1.1.0), encoded by peg.1885 or peg.840.
- 8-methyl-3-hydroxy-decanoyl-ACP ⇌ H2O + 8-methyl-trans-dec-2-enoyl-ACP in the cytosol. 8-methyl-3-hydroxy-decanoyl-ACP hydro-lyase (EC 4.2.1.0), encoded by peg.683.
- NADH + H+ + 8-methyl-trans-dec-2-enoyl-ACP → NAD + 8-methyl-decanoyl-ACP in the cytosol. 8-methyl-trans-dec-2-enoyl-ACP:NAD+ oxidoreductase (A-specific) (EC 1.3.1.0), encoded by peg.2823.
- H+ + Malonyl-acyl-carrierprotein- + 8-methyl-decanoyl-ACP → CO2 + ACP + 10-methyl-3-oxo-dodecanoyl-ACP in the cytosol. 8-methyl-decanoyl-ACP:malonyl-[acyl-carrier-protein] C-acyltransferase (decarboxylating) (EC 2.3.1.0), encoded by peg.1993.
- NADPH + H+ + 10-methyl-3-oxo-dodecanoyl-ACP ⇌ NADP + 10-methyl-3-hydroxy-dodecanoyl-ACP in the cytosol. 10-methyl-3-oxo-dodecanoyl-ACP:NADP+ oxidoreductase (EC 1.1.1.0), encoded by peg.1885 or peg.840.
- 10-methyl-3-hydroxy-dodecanoyl-ACP ⇌ H2O + 10-methyl-trans-dodec-2-enoyl-ACP in the cytosol. 10-methyl-3-hydroxy-dodecanoyl-ACP hydro-lyase (EC 4.2.1.0), encoded by peg.683.
- NADH + H+ + 10-methyl-trans-dodec-2-enoyl-ACP → NAD + 10-methyl-dodecanoyl-ACP in the cytosol. 10-methyl-trans-dodec-2-enoyl-ACP:NAD+ oxidoreductase (A-specific) (EC 1.3.1.0), encoded by peg.2823.
- H+ + Malonyl-acyl-carrierprotein- + 10-methyl-dodecanoyl-ACP → CO2 + ACP + 12-methyl-3-oxo-tetra-decanoyl-ACP in the cytosol. 10-methyl-dodecanoyl-ACP:malonyl-[acyl-carrier-protein] C-acyltransferase (decarboxylating) (EC 2.3.1.0), encoded by peg.1993.
- NADPH + H+ + 12-methyl-3-oxo-tetra-decanoyl-ACP ⇌ NADP + 12-methyl-3-hydroxy-tetra-decanoyl-ACP in the cytosol. 12-methyl-3-oxo-tetra-decanoyl-ACP:NADP+ oxidoreductase (EC 1.1.1.0), encoded by peg.1885 or peg.840.
- 12-methyl-3-hydroxy-tetra-decanoyl-ACP ⇌ H2O + 12-methyl-trans-tetra-dec-2-enoyl-ACP in the cytosol. 12-methyl-3-hydroxy-tetra-decanoyl-ACP hydro-lyase (EC 4.2.1.0), encoded by peg.683.
- NADH + H+ + 12-methyl-trans-tetra-dec-2-enoyl-ACP → NAD + 12-methyl-tetra-decanoyl-ACP in the cytosol. 12-methyl-trans-tetra-dec-2-enoyl-ACP:NAD+ oxidoreductase (A-specific) (EC 1.3.1.0), encoded by peg.2823.
- H+ + Malonyl-acyl-carrierprotein- + 12-methyl-tetra-decanoyl-ACP → CO2 + ACP + 14-methyl-3-oxo-hexa-decanoyl-ACP in the cytosol. 12-methyl-tetra-decanoyl-ACP:malonyl-[acyl-carrier-protein] C-acyltransferase (decarboxylating) (EC 2.3.1.0), encoded by peg.1993.
- NADPH + H+ + 14-methyl-3-oxo-hexa-decanoyl-ACP ⇌ NADP + 14-methyl-3-hydroxy-hexa-decanoyl-ACP in the cytosol. 14-methyl-3-oxo-hexa-decanoyl-ACP:NADP+ oxidoreductase (EC 1.1.1.0), encoded by peg.1885 or peg.840.
- 14-methyl-3-hydroxy-hexa-decanoyl-ACP ⇌ H2O + 14-methyl-trans-hexa-dec-2-enoyl-ACP in the cytosol. 14-methyl-3-hydroxy-hexa-decanoyl-ACP hydro-lyase (EC 4.2.1.0), encoded by peg.683.
- NADH + H+ + 14-methyl-trans-hexa-dec-2-enoyl-ACP → NAD + 14-methyl-hexa-decanoyl-ACP in the cytosol. 14-methyl-trans-hexa-dec-2-enoyl-ACP:NAD+ oxidoreductase (A-specific) (EC 1.3.1.0), encoded by peg.2823.
- NADPH + H+ + 5-methyl-3-oxo-hexanoyl-ACP ⇌ NADP + 5-methyl-3-hydroxy-hexanoyl-ACP in the cytosol. 5-methyl-3-oxo-hexanoyl-ACP:NADP+ oxidoreductase (EC 1.1.1.0), encoded by peg.1885 or peg.840.
- 5-methyl-3-hydroxy-hexanoyl-ACP ⇌ H2O + 5-methyl-trans-hex-2-enoyl-ACP in the cytosol. 5-methyl-3-hydroxy-hexanoyl-ACP hydro-lyase (EC 4.2.1.0), encoded by peg.683.
- NADH + H+ + 5-methyl-trans-hex-2-enoyl-ACP → NAD + 5-methyl-hexanoyl-ACP in the cytosol. 5-methyl-trans-hex-2-enoyl-ACP:NAD+ oxidoreductase (A-specific) (EC 1.3.1.0), encoded by peg.2823.
- H+ + Malonyl-acyl-carrierprotein- + 5-methyl-hexanoyl-ACP → CO2 + ACP + 7-methyl-3-oxo-octanoyl-ACP in the cytosol. 5-methyl-hexanoyl-ACP:malonyl-[acyl-carrier-protein] C-acyltransferase (decarboxylating) (EC 2.3.1.0), encoded by peg.1993.
- NADPH + H+ + 7-methyl-3-oxo-octanoyl-ACP ⇌ NADP + 7-methyl-3-hydroxy-octanoyl-ACP in the cytosol. 7-methyl-3-oxo-octanoyl-ACP:NADP+ oxidoreductase (EC 1.1.1.0), encoded by peg.1885 or peg.840.
- 7-methyl-3-hydroxy-octanoyl-ACP ⇌ H2O + 7-methyl-trans-oct-2-enoyl-ACP in the cytosol. 7-methyl-3-hydroxy-octanoyl-ACP hydro-lyase (EC 4.2.1.0), encoded by peg.683.
- NADH + H+ + 7-methyl-trans-oct-2-enoyl-ACP → NAD + 7-methyl-octanoyl-ACP in the cytosol. 7-methyl-trans-oct-2-enoyl-ACP:NAD+ oxidoreductase (A-specific) (EC 1.3.1.0), encoded by peg.2823.
- H+ + Malonyl-acyl-carrierprotein- + 7-methyl-octanoyl-ACP → CO2 + ACP + 9-methyl-3-oxo-decanoyl-ACP in the cytosol. 7-methyl-octanoyl-ACP:malonyl-[acyl-carrier-protein] C-acyltransferase (decarboxylating) (EC 2.3.1.0), encoded by peg.1993.
- NADPH + H+ + 9-methyl-3-oxo-decanoyl-ACP ⇌ NADP + 9-methyl-3-hydroxy-decanoyl-ACP in the cytosol. 9-methyl-3-oxo-decanoyl-ACP:NADP+ oxidoreductase (EC 1.1.1.0), encoded by peg.1885 or peg.840.
- 9-methyl-3-hydroxy-decanoyl-ACP ⇌ H2O + 9-methyl-trans-dec-2-enoyl-ACP in the cytosol. 9-methyl-3-hydroxy-decanoyl-ACP hydro-lyase (EC 4.2.1.0), encoded by peg.683.
- NADH + H+ + 9-methyl-trans-dec-2-enoyl-ACP → NAD + 9-methyl-decanoyl-ACP in the cytosol. 9-methyl-trans-dec-2-enoyl-ACP:NAD+ oxidoreductase (A-specific) (EC 1.3.1.0), encoded by peg.2823.
- H+ + Malonyl-acyl-carrierprotein- + 9-methyl-decanoyl-ACP → CO2 + ACP + 11-methyl-3-oxo-dodecanoyl-ACP in the cytosol. 9-methyl-decanoyl-ACP:malonyl-[acyl-carrier-protein] C-acyltransferase (decarboxylating) (EC 2.3.1.0), encoded by peg.1993.
- NADPH + H+ + 11-methyl-3-oxo-dodecanoyl-ACP ⇌ NADP + 11-methyl-3-hydroxy-dodecanoyl-ACP in the cytosol. 11-methyl-3-oxo-dodecanoyl-ACP:NADP+ oxidoreductase (EC 1.1.1.0), encoded by peg.1885 or peg.840.
- 11-methyl-3-hydroxy-dodecanoyl-ACP ⇌ H2O + 11-methyl-trans-dodec-2-enoyl-ACP in the cytosol. 11-methyl-3-hydroxy-dodecanoyl-ACP hydro-lyase (EC 4.2.1.0), encoded by peg.683.
- NADH + H+ + 11-methyl-trans-dodec-2-enoyl-ACP → NAD + 11-methyl-dodecanoyl-ACP in the cytosol. 11-methyl-trans-dodec-2-enoyl-ACP:NAD+ oxidoreductase (A-specific) (EC 1.3.1.0), encoded by peg.2823.
- H+ + Malonyl-acyl-carrierprotein- + 11-methyl-dodecanoyl-ACP → CO2 + ACP + 13-methyl-3-oxo-tetra-decanoyl-ACP in the cytosol. 11-methyl-dodecanoyl-ACP:malonyl-[acyl-carrier-protein] C-acyltransferase (decarboxylating) (EC 2.3.1.0), encoded by peg.1993.
- NADPH + H+ + 13-methyl-3-oxo-tetra-decanoyl-ACP ⇌ NADP + 13-methyl-3-hydroxy-tetra-decanoyl-ACP in the cytosol. 13-methyl-3-oxo-tetra-decanoyl-ACP:NADP+ oxidoreductase (EC 1.1.1.0), encoded by peg.1885 or peg.840.
- 13-methyl-3-hydroxy-tetra-decanoyl-ACP ⇌ H2O + 13-methyl-trans-tetra-dec-2-enoyl-ACP in the cytosol. 13-methyl-3-hydroxy-tetra-decanoyl-ACP hydro-lyase (EC 4.2.1.0), encoded by peg.683.
- NADH + H+ + 13-methyl-trans-tetra-dec-2-enoyl-ACP → NAD + 13-methyl-tetra-decanoyl-ACP in the cytosol. 13-methyl-trans-tetra-dec-2-enoyl-ACP:NAD+ oxidoreductase (A-specific) (EC 1.3.1.0), encoded by peg.2823.
- H+ + Malonyl-acyl-carrierprotein- + 13-methyl-tetra-decanoyl-ACP → CO2 + ACP + 15-methyl-3-oxo-hexa-decanoyl-ACP in the cytosol. 13-methyl-tetra-decanoyl-ACP:malonyl-[acyl-carrier-protein] C-acyltransferase (decarboxylating) (EC 2.3.1.0), encoded by peg.1993.
- NADPH + H+ + 15-methyl-3-oxo-hexa-decanoyl-ACP ⇌ NADP + 15-methyl-3-hydroxy-hexa-decanoyl-ACP in the cytosol. 15-methyl-3-oxo-hexa-decanoyl-ACP:NADP+ oxidoreductase (EC 1.1.1.0), encoded by peg.1885 or peg.840.
- 15-methyl-3-hydroxy-hexa-decanoyl-ACP ⇌ H2O + 15-methyl-trans-hexa-dec-2-enoyl-ACP in the cytosol. 15-methyl-3-hydroxy-hexa-decanoyl-ACP hydro-lyase (EC 4.2.1.0), encoded by peg.683.
- NADH + H+ + 15-methyl-trans-hexa-dec-2-enoyl-ACP → NAD + 15-methyl-hexa-decanoyl-ACP in the cytosol. 15-methyl-trans-hexa-dec-2-enoyl-ACP:NAD+ oxidoreductase (A-specific) (EC 1.3.1.0), encoded by peg.2823.
- NADPH + H+ + 4-methyl-3-oxo-pentanoyl-ACP ⇌ NADP + 4-methyl-3-hydroxy-pentanoyl-ACP in the cytosol. 4-methyl-3-oxo-pentanoyl-ACP:NADP+ oxidoreductase (EC 1.1.1.0), encoded by peg.1885 or peg.840.
- 4-methyl-3-hydroxy-pentanoyl-ACP ⇌ H2O + 4-methyl-trans-pent-2-enoyl-ACP in the cytosol. 4-methyl-3-hydroxy-pentanoyl-ACP hydro-lyase (EC 4.2.1.0), encoded by peg.683.
- NADH + H+ + 4-methyl-trans-pent-2-enoyl-ACP → NAD + 4-methyl-pentanoyl-ACP in the cytosol. 4-methyl-trans-pent-2-enoyl-ACP:NAD+ oxidoreductase (A-specific) (EC 1.3.1.0), encoded by peg.2823.
- H+ + Malonyl-acyl-carrierprotein- + 4-methyl-pentanoyl-ACP → CO2 + ACP + 6-methyl-3-oxo-heptanoyl-ACP in the cytosol. 4-methyl-pentanoyl-ACP:malonyl-[acyl-carrier-protein] C-acyltransferase (decarboxylating) (EC 2.3.1.0), encoded by peg.1993.
- NADPH + H+ + 6-methyl-3-oxo-heptanoyl-ACP ⇌ NADP + 6-methyl-3-hydroxy-heptanoyl-ACP in the cytosol. 6-methyl-3-oxo-heptanoyl-ACP:NADP+ oxidoreductase (EC 1.1.1.0), encoded by peg.1885 or peg.840.
- 6-methyl-3-hydroxy-heptanoyl-ACP ⇌ H2O + 6-methyl-trans-hept-2-enoyl-ACP in the cytosol. 6-methyl-3-hydroxy-heptanoyl-ACP hydro-lyase (EC 4.2.1.0), encoded by peg.683.
- NADH + H+ + 6-methyl-trans-hept-2-enoyl-ACP → NAD + 6-methyl-heptanoyl-ACP in the cytosol. 6-methyl-trans-hept-2-enoyl-ACP:NAD+ oxidoreductase (A-specific) (EC 1.3.1.0), encoded by peg.2823.
- H+ + Malonyl-acyl-carrierprotein- + 6-methyl-heptanoyl-ACP → CO2 + ACP + 8-methyl-3-oxo-nonanoyl-ACP in the cytosol. 6-methyl-heptanoyl-ACP:malonyl-[acyl-carrier-protein] C-acyltransferase (decarboxylating) (EC 2.3.1.0), encoded by peg.1993.
- NADPH + H+ + 8-methyl-3-oxo-nonanoyl-ACP ⇌ NADP + 8-methyl-3-hydroxy-nonanoyl-ACP in the cytosol. 8-methyl-3-oxo-nonanoyl-ACP:NADP+ oxidoreductase (EC 1.1.1.0), encoded by peg.1885 or peg.840.
- 8-methyl-3-hydroxy-nonanoyl-ACP ⇌ H2O + 8-methyl-trans-non-2-enoyl-ACP in the cytosol. 8-methyl-3-hydroxy-nonanoyl-ACP hydro-lyase (EC 4.2.1.0), encoded by peg.683.
- NADH + H+ + 8-methyl-trans-non-2-enoyl-ACP → NAD + 8-methyl-nonanoyl-ACP in the cytosol. 8-methyl-trans-non-2-enoyl-ACP:NAD+ oxidoreductase (A-specific) (EC 1.3.1.0), encoded by peg.2823.
- H+ + Malonyl-acyl-carrierprotein- + 8-methyl-nonanoyl-ACP → CO2 + ACP + 10-methyl-3-oxo-undecanoyl-ACP in the cytosol. 8-methyl-nonanoyl-ACP:malonyl-[acyl-carrier-protein] C-acyltransferase (decarboxylating) (EC 2.3.1.0), encoded by peg.1993.
- NADPH + H+ + 10-methyl-3-oxo-undecanoyl-ACP ⇌ NADP + 10-methyl-3-hydroxy-undecanoyl-ACP in the cytosol. 10-methyl-3-oxo-undecanoyl-ACP:NADP+ oxidoreductase (EC 1.1.1.0), encoded by peg.1885 or peg.840.
- 10-methyl-3-hydroxy-undecanoyl-ACP ⇌ H2O + 10-methyl-trans-undec-2-enoyl-ACP in the cytosol. 10-methyl-3-hydroxy-undecanoyl-ACP hydro-lyase (EC 4.2.1.0), encoded by peg.683.
- NADH + H+ + 10-methyl-trans-undec-2-enoyl-ACP → NAD + 10-methyl-undecanoyl-ACP in the cytosol. 10-methyl-trans-undec-2-enoyl-ACP:NAD+ oxidoreductase (A-specific) (EC 1.3.1.0), encoded by peg.2823.
- H+ + Malonyl-acyl-carrierprotein- + 10-methyl-undecanoyl-ACP → CO2 + ACP + 12-methyl-3-oxo-tridecanoyl-ACP in the cytosol. 10-methyl-undecanoyl-ACP:malonyl-[acyl-carrier-protein] C-acyltransferase (decarboxylating) (EC 2.3.1.0), encoded by peg.1993.
- NADPH + H+ + 12-methyl-3-oxo-tridecanoyl-ACP ⇌ NADP + 12-methyl-3-hydroxy-tridecanoyl-ACP in the cytosol. 12-methyl-3-oxo-tridecanoyl-ACP:NADP+ oxidoreductase (EC 1.1.1.0), encoded by peg.1885 or peg.840.
- 12-methyl-3-hydroxy-tridecanoyl-ACP ⇌ H2O + 12-methyl-trans-tridec-2-enoyl-ACP in the cytosol. 12-methyl-3-hydroxy-tridecanoyl-ACP hydro-lyase (EC 4.2.1.0), encoded by peg.683.
- NADH + H+ + 12-methyl-trans-tridec-2-enoyl-ACP → NAD + 12-methyl-tridecanoyl-ACP in the cytosol. 12-methyl-trans-tridec-2-enoyl-ACP:NAD+ oxidoreductase (A-specific) (EC 1.3.1.0), encoded by peg.2823.
- H+ + Malonyl-acyl-carrierprotein- + 12-methyl-tridecanoyl-ACP → CO2 + ACP + 14-methyl-3-oxo-pentadecanoyl-ACP in the cytosol. 12-methyl-tridecanoyl-ACP:malonyl-[acyl-carrier-protein] C-acyltransferase (decarboxylating) (EC 2.3.1.0), encoded by peg.1993.
- NADPH + H+ + 14-methyl-3-oxo-pentadecanoyl-ACP ⇌ NADP + 14-methyl-3-hydroxy-pentadecanoyl-ACP in the cytosol. 14-methyl-3-oxo-pentadecanoyl-ACP:NADP+ oxidoreductase (EC 1.1.1.0), encoded by peg.1885 or peg.840.
- 14-methyl-3-hydroxy-pentadecanoyl-ACP ⇌ H2O + 14-methyl-trans-pentadec-2-enoyl-ACP in the cytosol. 14-methyl-3-hydroxy-pentadecanoyl-ACP hydro-lyase (EC 4.2.1.0), encoded by peg.683.
- NADH + H+ + 14-methyl-trans-pentadec-2-enoyl-ACP → NAD + 14-methyl-pentadecanoyl-ACP in the cytosol. 14-methyl-trans-pentadec-2-enoyl-ACP:NAD+ oxidoreductase (A-specific) (EC 1.3.1.0), encoded by peg.2823.
- NH3 [extracellular] ⇌ NH3 [cytosol]. Ammonia transport via diffusion, encoded by peg.2314 or peg.2685 or peg.518.
- H2O + Heme + Farnesyldiphosphate ⇌ PPi + hemeO in the cytosol. Heme O synthase (EC 2.5.1.-), encoded by peg.2033.
- H2O [cytosol] + ATP [cytosol] + met-L-ala-L [extracellular] → ADP [cytosol] + Phosphate [cytosol] + H+ [cytosol] + met-L-ala-L [cytosol]. Dipeptide transport via ABC system (met-ala) (EC 3.A.1.5.-), encoded by peg.57.
- H2O + O2 + Sarcosine → H2O2 + Glycine + Formaldehyde in the cytosol. Sarcosine:oxygen oxidoreductase (demethylating) (EC 1.5.3.1), encoded by peg.2330 and peg.2332.
- H2O [cytosol] + ATP [cytosol] + Ala-Leu [extracellular] → ADP [cytosol] + Phosphate [cytosol] + H+ [cytosol] + Ala-Leu [cytosol]. Dipeptide transport via ABC system (ala-leu) (EC 3.6.3.23, 3.A.1.5.-), encoded by peg.57.
- Mg [extracellular] → Mg [cytosol]. magnesium transport in/out via permease (no H+) (EC 1.A.35.-.-), encoded by peg.2581 or (peg.2937 and peg.954).
- NADPH + H+ + ALCTT ⇌ NADP + 2,3-Dihydroxy-isovalerate in the cytosol. 2,3-Dihydroxy-3-methylbutanoate:NADP+ oxidoreductase (isomerizing) (EC 1.1.1.86), encoded by peg.2809.
- H2O [cytosol] + ATP [cytosol] + Gly-Cys [extracellular] → ADP [cytosol] + Phosphate [cytosol] + Gly-Cys [cytosol]. Gly-Cys ABC transporters (EC 3.A.1.5.-), encoded by peg.57.
- NADH [cytosol] + NADP [cytosol] + 2 H+ [extracellular] ⇌ NAD [cytosol] + NADPH [cytosol] + 2 H+ [cytosol]. NAD(P) transhydrogenase (EC 1.6.1.1), encoded by peg.2172 or (peg.2792 and peg.2793 and peg.2794).
- H2O [cytosol] + ATP [cytosol] + L-methionine R-oxide [extracellular] → ADP [cytosol] + Phosphate [cytosol] + H+ [cytosol] + L-methionine R-oxide [cytosol]. L-methionine R-oxide transport via ABC system, encoded by (peg.1964 and peg.1965) or (peg.2052 and peg.2053 and peg.2054).
- H+ [extracellular] + Choline [extracellular] → H+ [cytosol] + Choline [cytosol]. choline transport via proton symport, encoded by peg.1062 and peg.1063.
- H+ [extracellular] + HYXN [extracellular] ⇌ H+ [cytosol] + HYXN [cytosol]. Hypoxanthine ion-coupled transport, encoded by peg.313.
- H2O + NAD + HYXN ⇌ NADH + H+ + XAN in the cytosol. Xanthine:NAD+ oxidoreductase (EC 1.17.1.4), encoded by peg.2068 and peg.2069.
- H+ [extracellular] + XAN [extracellular] ⇌ H+ [cytosol] + XAN [cytosol]. Xanthine ion-coupled transport (EC 2.A.40.-.-), encoded by peg.169 or peg.390 or peg.568.
- H2O + NAD + XAN ⇌ NADH + H+ + Urate in the cytosol. xanthine:NAD+ oxidoreductase (EC 1.17.1.4), encoded by peg.2068 and peg.2069.
- H2O + O2 + Urate ⇌ H2O2 + 5-Hydroxyisourate in the cytosol. Urate:oxygen oxidoreductase (EC 1.7.3.3), encoded by peg.3195.
- H2O + 5-Hydroxyisourate → CO2 + (R)-Allantoin in the cytosol. rxn04132, spontaneous (no gene).
- H2O + 5-Hydroxyisourate → CO2 + (S)(+)-Allantoin_C4H6N4O3 in the cytosol. rxn04133, spontaneous (no gene).
- NADH + O2 + 2 H+ + 1-Hydroxy-2-naphthoate → H2O + NAD + CO2 + 1,2-Naphthalenediol in the cytosol. rxn03906 (EC 1.14.13.1), encoded by peg.1005 or peg.1727 or peg.3198 or peg.784.
- Chorismate ⇌ Isochorismate in the cytosol. Chorismate hydroxymutase (EC 5.4.4.2), encoded by peg.2534.
- ATP + H2CO3 + AIR → ADP + Phosphate + H+ + 5'-Phosphoribosyl-4-carboxy-5-aminoimidazole in the cytosol. NCAIR synthetase and NCAIR mutase, encoded by peg.3302 and peg.3303.
- ADP [cytosol] + Phosphate [cytosol] + 4 H+ [extracellular] ⇌ H2O [cytosol] + ATP [cytosol] + 3 H+ [cytosol]. ATP synthase (four protons for one ATP) (EC 3.6.3.14), encoded by peg.267 and peg.268 and peg.269 and peg.270 and peg.271 and peg.272 and peg.273 and peg.274 and peg.275.
- NADH + O2 + 2 H+ + 4-Hydroxymethylsalicylate → H2O + NAD + CO2 + 4-Hydroxymethylcatechol in the cytosol. salicylate,NADH:oxygen oxidoreductase (EC 1.14.13.1), encoded by peg.1005 or peg.1727 or peg.3198 or peg.784.
- ATP + D-Tagatose 6-phosphate ⇌ ADP + D-Tagatose 1,6-biphosphate in the cytosol. ATP:D-tagatose-6-phosphate 1-phosphotransferase (EC 2.7.1.11), encoded by peg.1900.
- H2O + NAD + Imidazole acetaldehyde ⇌ NADH + 2 H+ + 4-Imidazoleacetate in the cytosol. Imidazole acetaldehyde:NAD+ oxidoreductase (EC 1.2.1.3), encoded by peg.1049 or peg.1210 or peg.1395 or peg.1925.
- NADPH + 2 O2 + 2 NO ⇌ NADP + H+ + 2 Nitrate in the cytosol. nitric oxide, NADPH2:oxygen oxidoreductase (EC 1.14.12.17), encoded by peg.2924.
- NADH + 2 O2 + 2 NO ⇌ NAD + H+ + 2 Nitrate in the cytosol. nitric oxide, NAD(P)H2:oxygen oxidoreductase (EC 1.14.12.17), encoded by peg.2924.
- H+ [extracellular] + Nitrate [extracellular] ⇌ H+ [cytosol] + Nitrate [cytosol]. nitrate transport in via proton symport, encoded by peg.1823.
- 2 H+ + Nitrate → H2O + Nitrite in the cytosol. rxn00574, spontaneous (no gene).
- H+ [extracellular] + Inosine [extracellular] ⇌ H+ [cytosol] + Inosine [cytosol]. INSt2r, encoded by peg.2273.
- H2O [cytosol] + ATP [cytosol] + K+ [extracellular] → ADP [cytosol] + Phosphate [cytosol] + H+ [cytosol] + K+ [cytosol]. Potassium ABC transporter (EC 3.6.3.10, 3.6.3.12, 7.2.2.d), encoded by peg.2700 and peg.2701 and peg.2702.
- 2 H+ [extracellular] + L-Malate [extracellular] ⇌ 2 H+ [cytosol] + L-Malate [cytosol]. Malate transport via proton symport (2 H), encoded by peg.2132.
- H+ [extracellular] + L-Malate [extracellular] ⇌ H+ [cytosol] + L-Malate [cytosol]. L-malate transport in via proton symport (EC 2.A.56.-.-), encoded by peg.1123 or peg.733.
- H2O [cytosol] + ATP [cytosol] + methanesulfonate [extracellular] → ADP [cytosol] + Phosphate [cytosol] + H+ [cytosol] + methanesulfonate [cytosol]. methanesulfonate transport via ABC system, encoded by peg.1411.
- O2 + flavin_mononucleotide reduced_C17H22N4O9P + methanesulfonate → H2O + FMN + Formaldehyde + Sulfite in the cytosol. FMNH2-dependent monooxygenase (methanesulfonate) (EC 1.14.14.34), encoded by peg.1160 or peg.1334 or peg.1340 or peg.1348 or peg.1356.
- NADPH + FMN + H+ → NADP + flavin_mononucleotide reduced_C17H22N4O9P in the cytosol. FMNH2:NADP+ oxidoreductase (EC 1.5.1.29), encoded by peg.3134.
- O2 + flavin_mononucleotide reduced_C17H22N4O9P + Sulfoacetate → H2O + Glyoxalate + FMN + Sulfite in the cytosol. FMNH2-dependent monooxygenase (sulfoacetate), encoded by peg.1160 or peg.1334 or peg.1340 or peg.1348 or peg.1356.
- NADH + FMN + H+ → NAD + flavin_mononucleotide reduced_C17H22N4O9P in the cytosol. FMNH2:NAD+ oxidoreductase (EC 1.5.1.29), encoded by peg.3134.
- O2 + flavin_mononucleotide reduced_C17H22N4O9P + hexanesulfonate → H2O + FMN + Sulfite + hexanal in the cytosol. FMN-dependent monooxygenase (hexanesulfonate), encoded by peg.1160 or peg.1334 or peg.1340 or peg.1348 or peg.1356.
- O2 + Taurine + flavin_mononucleotide reduced_C17H22N4O9P → H2O + FMN + Sulfite + Aminoacetaldehyde in the cytosol. FMN-dependent monooxygenase (taurine) (EC 1.14.14.5), encoded by peg.1160 or peg.1334 or peg.1340 or peg.1348 or peg.1356.
- O2 + flavin_mononucleotide reduced_C17H22N4O9P + Isethionate → H2O + FMN + Sulfite + Glycolaldehyde in the cytosol. FMNH2-dependent monooxygenase (EC 1.14.14.5), encoded by peg.1160 or peg.1334 or peg.1340 or peg.1348 or peg.1356.
- H2O + NAD + Glycolaldehyde ⇌ NADH + 2 H+ + Glycolate in the cytosol. glycolaldehyde:NAD+ oxidoreductase (EC 1.2.1.21), encoded by GAP FILLING.
- O2 + flavin_mononucleotide reduced_C17H22N4O9P + ethanesulfonate → H2O + FMN + Acetaldehyde + Sulfite in the cytosol. FMNH2-dependent monooxygenase (ethanesulfonate), encoded by peg.1160 or peg.1334 or peg.1340 or peg.1348 or peg.1356.
- O2 + flavin_mononucleotide reduced_C17H22N4O9P + butanesulfonate → H2O + FMN + Sulfite + Butanal in the cytosol. FMNH2-dependent monooxygenase (butanesulfonate) (EC 1.14.14.5), encoded by peg.1160 or peg.1334 or peg.1340 or peg.1348 or peg.1356.
- H2O [cytosol] + ATP [cytosol] + Phosphate [extracellular] ⇌ ADP [cytosol] + 2 Phosphate [cytosol] + H+ [cytosol]. Orthophosphate-ABC transport (EC 3.6.3.27, 3.A.1.7.-, 7.3.2.1), encoded by peg.232 and peg.233 and peg.235.
- H+ + hexadecanoyl-acp + Malonyl-acyl-carrierprotein- → CO2 + ACP + 3-Oxooctodecanoyl-ACP in the cytosol. 3-Oxooctodecanoyl-ACP:malonyl-[acyl-carrier-protein] C-acyltransferase (decarboxylating) (EC 2.3.1.0), encoded by peg.1993.
- NADPH + H+ + 3-Oxooctodecanoyl-ACP ⇌ NADP + 3-Hydroxyoctodecanoyl-ACP in the cytosol. 3-Hydroxyoctodecanoyl-ACP:NADP+ oxidoreductase (EC 1.1.1.0), encoded by peg.1885 or peg.840.
- 3-Hydroxyoctodecanoyl-ACP ⇌ H2O + trans-Octodec-2-enoyl-ACP in the cytosol. trans-Octodec-2-enoyl-ACP hydro-lyase (EC 4.2.1.0), encoded by peg.683.
- NADH + H+ + trans-Octodec-2-enoyl-ACP → NAD + Octodecanoyl-ACP in the cytosol. trans-Octodec-2-enoyl-ACP:NAD+ oxidoreductase (A-specific) (EC 1.3.1.0), encoded by peg.2823.
- H2O [cytosol] + ATP [cytosol] + Fe2+ [extracellular] → ADP [cytosol] + Phosphate [cytosol] + H+ [cytosol] + Fe2+ [cytosol]. iron (II) transport via ABC system, encoded by peg.609.
- O2 + 4 H+ + 4 Fe2+ ⇌ 2 H2O + 4 fe3 in the cytosol. Fe(II):oxygen oxidoreductase (EC 1.16.3.1), encoded by peg.225.
- (S)-3-Hydroxytetradecanoyl-CoA ⇌ H2O + (2E)-Tetradecenoyl-CoA in the cytosol. (S)-3-Hydroxytetradecanoyl-CoA hydro-lyase (EC 4.2.1.17), encoded by peg.1386 or peg.1389 or peg.1628 or peg.1747 or peg.812.
- NADH + H+ + (2E)-Tetradecenoyl-CoA → NAD + Myristoyl-CoA in the cytosol. acyl-CoA dehydrogenase (tetradecanoyl-CoA) (EC 1.3.99.3), encoded by peg.1384 or peg.1424 or peg.1430 or peg.1620 or peg.1738 or peg.1799 or peg.2131 or peg.2174 or peg.2890.
- H2O [cytosol] + ATP [cytosol] + Gly-Tyr [extracellular] → ADP [cytosol] + Phosphate [cytosol] + Gly-Tyr [cytosol]. Gly-Try ABC transporters (EC 3.A.1.5.-), encoded by peg.57.
- H2O [cytosol] + ATP [cytosol] + Sulfate [extracellular] → ADP [cytosol] + Phosphate [cytosol] + Sulfate [cytosol] + H+ [cytosol]. Sulfate-ABC transport (EC 3.6.3.25), encoded by peg.2368 and peg.2370 and peg.2371 and peg.2372.
- Sulfate [extracellular] + H+ [extracellular] ⇌ Sulfate [cytosol] + H+ [cytosol]. sulfate transport in via proton symport (EC 2.A.53.-.-), encoded by peg.311.
- H2O + ATP + GTP + Sulfate ⇌ Phosphate + PPi + GDP + APS in the cytosol. Sulfate adenyltransferase (EC 2.7.7.4), encoded by peg.1220 and peg.1221.
- NADH [cytosol] + 4.5 H+ [cytosol] + Ubiquinone-8 [cytosol] ⇌ NAD [cytosol] + 3.5 H+ [extracellular] + Ubiquinol-8 [cytosol]. NADH dehydrogenase (ubiquinone-8 & 3.5 protons) (EC 1.6.5.3), encoded by peg.473 and peg.474 and peg.540 and peg.541 and peg.542 and peg.543 and peg.544 and peg.545 and peg.546 and peg.547 and peg.548 and peg.549 and peg.550.
- H+ [extracellular] + Cytidine [extracellular] ⇌ H+ [cytosol] + Cytidine [cytosol]. Cytidine ion-coupled transport, encoded by peg.2273.
- ITP + Cytidine ⇌ CMP + IDP in the cytosol. ITP:cytidine 5'-phosphotransferase (EC 2.7.1.48), encoded by peg.2236.
- ATP + CoA + H+ + fa1 → PPi + AMP + fa1coa in the cytosol. FACOAL140(ISO) (EC 6.2.1.3), encoded by peg.1390 or peg.1998 or peg.439.
- H+ [extracellular] + Deoxyguanosine [extracellular] ⇌ H+ [cytosol] + Deoxyguanosine [cytosol]. deoxyguanosine transport in via proton symport, encoded by peg.2273.
- H2O [cytosol] + ATP [cytosol] + Isethionate [extracellular] → ADP [cytosol] + Phosphate [cytosol] + H+ [cytosol] + Isethionate [cytosol]. Isethionate transport via ABC system, encoded by peg.1411.
- 2-Oxoglutarate [extracellular] + H+ [extracellular] ⇌ 2-Oxoglutarate [cytosol] + H+ [cytosol]. 2-oxoglutarate transport in via proton symport (EC 2.A.1.6.-), encoded by peg.1464.
- Cl- [extracellular] ⇌ Cl- [cytosol]. chlorideion transport out via diffusion, encoded by peg.156.
- NADH + H+ + Ubiquinone-8 → NAD + Ubiquinol-8 in the cytosol. NADH dehydrogenase (ubiquinone-8 ) (EC 1.6.5.3), encoded by peg.3280.
- H2O [cytosol] + ATP [cytosol] + gly-glu-L [extracellular] → ADP [cytosol] + Phosphate [cytosol] + H+ [cytosol] + gly-glu-L [cytosol]. Dipeptide transport via ABC system (gly-glu), encoded by peg.57.
- H2O + 3 H+ + Allophanate → 2 CO2 + 2 NH3 in the cytosol. Urea-1-carboxylate amidohydrolase (EC 3.5.1.54), encoded by peg.2116.
- NAD + TTP ⇌ NADP + dTDP in the cytosol. NAD kinase (dTTP) (EC 2.7.1.23), encoded by peg.2135.
- dTDP-rhamnose + kdo-phospho-heptosyl-phospho-heptosyl-heptosyl-kdo2-lipidA ⇌ dTDP + inner core oligosaccharide lipid A in the cytosol. rhamnosyltransferase I (LPS core biosynthesis), encoded by INITIAL GAP FILLING.
- UDP-glucose + inner core oligosaccharide lipid A ⇌ UDP + glucosyl-inner core oligosaccharide lipid A in the cytosol. glucosyltransferase I (LPS core synthesis) (EC 2.4.1.-), encoded by INITIAL GAP FILLING.
- UDP-glucose + glucosyl-inner core oligosaccharide lipid A ⇌ UDP + galactosyl-glucosyl-inner core oligosaccharide lipid A in the cytosol. galactosyltransferase I (LPS core synthesis) (EC 2.4.1.-), encoded by INITIAL GAP FILLING.
- UDP-glucose + galactosyl-glucosyl-inner core oligosaccharide lipid A ⇌ UDP + glucosyl-galactosyl-glucosyl-inner core oligosaccharide lipid A in the cytosol. glucosyltransferase II (LPS core synthesis) (EC 2.4.1.-), encoded by INITIAL GAP FILLING.